One subsystem of AGORA2 Streptococcus agalactiae GB00904, a genome-scale metabolic model of Streptococcus agalactiae GB00904, version 2.01: 5 reactions and 10 genes.

1. acetolactate decarboxylase, EC 4.1.1.5
   (S)-2-Acetolactate + H+ -> (R)-Acetoin + CO2  (cytosol)
   Genes: WP_000005484.1 or SAG0354_RS121550

2. acetoin dehydrogenase complex, EC 2.3.1.190
   (R)-Acetoin + CoA + NAD+ <-> Acetaldehyde + Acetyl-CoA + H+ + NADH  (cytosol)
   Genes: SAG0354_RS111730 and SAG0354_RS111725 and SAG0354_RS111715 and SAG0354_RS111720

3. R R butanediol dehydrogenase, EC 1.1.1.4
   R R 2 3 Butanediol + NAD+ <-> (R)-Acetoin + H+ + NADH  (cytosol)
   Genes: SAG0354_RS119225

4. acetoacetyl-CoA reductase reversible
   Acetoacetyl-CoA + H+ + NADPH -> (S)-3-hydroxybutanoyl-CoA(4-) + NADP+  (cytosol)
   Genes: (SAG0354_RS117785 or WP_000153115.1) or (SAG0354_RS117785 or WP_000153115.1)

5. succinate-semialdehyde dehydrogenase (NAD), reversible, EC 1.2.1.16, 1.2.1.24
   H2O + NAD+ + Succinic semialdehyde <-> 2 H+ + NADH + Succinate  (cytosol)
   Genes: SAG0354_RS116830

Subsystem: Butanoate metabolism